Biosynthesis of steroids in Acinetobacter baumannii strain 470.3355
Subsystem of iCN718 strain model 470.3355, a genome-scale metabolic model of Acinetobacter baumannii strain 470.3355. It holds 10 reactions and 7 genes.

1. 1-deoxy-D-xylulose 5-phosphate synthase, EC 2.2.1.7
   Glyceraldehyde 3-phosphate + H+ + Pyruvate → CO2 + 1-deoxy-D-xylulose 5-phosphate  (cytosol)
   Genes: ABAYE0381

2. 1-deoxy-D-xylulose reductoisomerase, EC 1.1.1.267
   1-deoxy-D-xylulose 5-phosphate + H+ + NADPH → 2-C-methyl-D-erythritol 4-phosphate + NADP+  (cytosol)
   Genes: ABAYE1581

3. 2-C-methyl-D-erythritol 4-phosphate cytidylyltransferase, EC 2.7.7.60
   2-C-methyl-D-erythritol 4-phosphate + CTP C9H12N3O14P3 + H+ → 4-(cytidine 5'-diphospho)-2-C-methyl-D-erythritol + Diphosphate  (cytosol)
   Genes: ABAYE1672

4. 2-C-methyl-D-erythritol 2,4-cyclodiphosphate synthase, EC 4.6.1.12
   2-phospho-4-(cytidine 5'-diphospho)-2-C-methyl-D-erythritol → 2-C-methyl-D-erythritol 2,4-cyclodiphosphate + CMP C9H12N3O8P  (cytosol)
   Genes: ABAYE1569

5. 2C-methyl-D-erythritol 2,4 cyclodiphosphate dehydratase
   2-C-methyl-D-erythritol 2,4-cyclodiphosphate + NADH → 1-hydroxy-2-methyl-2-(E)-butenyl 4-diphosphate + H2O + NAD+  (cytosol)
   Genes: ABAYE3263

6. 1-hydroxy-2-methyl-2-(E)-butenyl 4-diphosphate reductase (ipdp), EC 1.17.1.2
   1-hydroxy-2-methyl-2-(E)-butenyl 4-diphosphate + H+ + NADH → H2O + Isopentenyl diphosphate + NAD+  (cytosol)
   Genes: ABAYE0313

7. Dimethylallyltranstransferase, EC 2.5.1.1
   Dimethylallyl diphosphate + Isopentenyl diphosphate → Geranyl diphosphate + Diphosphate  (cytosol)
   Genes: ABAYE0722

8. Geranyltranstransferase, EC 2.5.1.10
   Geranyl diphosphate + Isopentenyl diphosphate → Farnesyl diphosphate + Diphosphate  (cytosol)
   Genes: ABAYE0722

9. Geranylgeranyltranstransferase, EC 2.5.1.81
   Geranylgeranyl diphosphate C20H33O7P2 + Isopentenyl diphosphate → All trans Pentaprenyl diphosphate C25H41O7P2 + Diphosphate  (cytosol)

10. Trans-hexaprenyltranstransferase, EC 2.5.1.-
   All trans Hexaprenyl diphosphate C30H49O7P2 + Isopentenyl diphosphate → All-trans-Heptaprenyl diphosphate + Diphosphate  (cytosol)